149 (SBRG/bigg_models), a genome-scale metabolic model of an organism or community that the file does not name: subsystems with one or two reactions

Transport Outer Membrane
- Salmochelin-S4-Fe-III [extracellular] + H+ [periplasm] -> Salmochelin-S4-Fe-III [periplasm] + H+ [cytosol]. Salmochelin S4 Fe III transport via ton system extracellular, encoded by (ECSP_0637 or ECSP_3033) and (ECSP_1644 and ECSP_3982 and ECSP_3983).

Histidine metabolism
- Urocanate + H2O -> 4-Imidazolone-5-propanoate in the cytosol. UROCANH, no gene assigned. Closed in the default model.

Translation
- 2 H+ + Uracil + alpha-D-Ribose 5-phosphate -> Pseudouridine 5-phosphate + H2O in the cytosol. Pseudouridylate synthase, encoded by ECSP_3541.

Glutamate metabolism
- H+ + NADPH + 2-Oxoglutarate + L-Glutamine -> NADP+ + 2 L-Glutamate in the cytosol. Glutamate synthase (NADPH) (EC 1.4.1.13), encoded by ECSP_4187 and ECSP_4188.

Urea Cycle
- H2O + Urea + 2 H+ -> 2 Ammonium + CO2 in the cytosol. Urease (EC 3.5.1.5), encoded by ECSP_1250 and ECSP_1251 and ECSP_1249.

Tryptophan metabolism
- 2-Oxoglutarate + L-Tryptophan <-> L-Glutamate + Indolepyruvate in the cytosol. Tryptophan transaminase (EC 2.6.1.27), encoded by ECSP_5150 or ECSP_5150.

Benzoate degradation
- 3-Oxoadipyl-CoA + CoA -> Succinyl-CoA + Acetyl-CoA in the cytosol. 3-oxoadipyl-CoA thiolase (EC 2.3.1.16, 2.3.1.174), encoded by ECSP_3797.

purine metabolism
- dAMP + ATP <-> ADP + dADP in the cytosol. DAMPK, encoded by ECSP_0541.

penicillin breakdown
- Penicillin G [extracellular] <-> Penicillin G [periplasm]. Penicillin transport via outer membrane porin, encoded by ECSP_0275 or ECSP_1034 or ompN or ECSP_3094.
- 6 Aminopenicillanic acid [extracellular] <-> 6 Aminopenicillanic acid [periplasm]. 6 aminopenicillanic acid transport via outer membrane porin, encoded by ECSP_0275 or ECSP_1034 or ompN or ECSP_3094.

Lipopolysaccharide Biosynthesis Recycling
- periplasmic lipid A binding protein + 1' Phosphoethanolamin lipidIVa -> 1' Phosphoethanolamin lipidIVa in the periplasm. Phosphoethanolamine lipid IVa transport via vector periplasm to extracellular, encoded by (ECSP_4176 and ECSP_5362 and ECSP_5363) or (ECSP_4176 and ECSP_5362 and ECSP_5363 and ECSP_4174).
- 1' Phosphoethanolamin lipidIVa [periplasm] -> periplasmic lipid A binding protein [periplasm] + 1' Phosphoethanolamin lipidIVa [extracellular]. Phosphoethanolamine lipid IVa transport via vector periplasm to extracellular, encoded by ECSP_0059 and ECSP_0694.

Aromatic Acid Breakdown
- Phenylacetic acid [extracellular] <-> Phenylacetic acid [periplasm]. Phenylacetic acid transport via outer membrane porin, encoded by ECSP_0275 or ECSP_1034 or ompN or ECSP_3094.